NAD metabolism in Staphylococcus aureus subsp aureus VC40
Subsystem of AGORA2 Staphylococcus aureus subsp aureus VC40, a genome-scale metabolic model of Staphylococcus aureus subsp aureus VC40, version 2.01. It holds 10 reactions and 8 genes.

- ATP + NAD+ → ADP + H+ + NADP+ in the cytosol. NAD Kinase (EC 2.7.1.23), encoded by SAVC_RS04500. Rhea 18632; KEGG R00104; MetaNetX MNXR101882.
- dTTP + NAD+ → dTDP + H+ + NADP+ in the cytosol. NAD kinase (dTTP) (EC 2.7.1.23), encoded by SAVC_RS04500. MetaNetX MNXR94325.
- phosphate + N-Ribosylnicotinamide ⇌ H+ + Nicotinamide + alpha-D-Ribose 1-phosphate in the cytosol. Purine-Nucleoside Phosphorylase (EC 2.4.2.-, 2.4.2.1), encoded by SAVC_RS00460 or SAVC_RS10430. KEGG R02294; MetaNetX MNXR103048.
- H2O + Nicotinamide → Nicotinate + Ammonium in the cytosol. nicotinamidase (EC 3.5.1.19), encoded by SAVC_RS09630. MetaNetX MNXR83458.
- H+ + Nicotinate + 5-Phospho-alpha-D-ribose 1-diphosphate → Nicotinate D-ribonucleotide + Diphosphate in the cytosol. NAPRTase (EC 2.4.2.11), encoded by SAVC_RS09600. MetaNetX MNXR101910.
- ATP + H+ + Nicotinate D-ribonucleotide → Deamino-NAD+ + Diphosphate in the cytosol. Nicotinate-Nucleotide Adenylyltransferase (EC 2.7.7.1, 2.7.7.18), encoded by 1028799.3.1438_4.peg. Rhea 22863; KEGG R03005; MetaNetX MNXR101978.
- ATP + Deamino-NAD+ + Ammonium → AMP + H+ + NAD+ + Diphosphate in the cytosol. NAD synthase (nh3) (EC 6.3.1.5, 6.3.5.1), encoded by 1028799.3.1752.peg. Rhea 21191; KEGG R00189; MetaNetX MNXR101897.
- 5,6-Dimethylbenzimidazole + Nicotinate D-ribonucleotide → N1-(5-Phospho-alpha-D-ribosyl)-5,6-dimethylbenzimidazole + H+ + Nicotinate in the cytosol. Nicotinate-nucleotide dimethylbenzimidazole phosphoribosyltransferase (EC 2.4.2.21), no gene assigned. MetaNetX MNXR3837.
- H+ + Nicotinate + alpha-D-Ribose 1-phosphate ⇌ Nicotinate D-ribonucleoside + phosphate in the cytosol. nucleotide phosphatase (EC 2.4.2.1), encoded by SAVC_RS00460 or SAVC_RS10430. MetaNetX MNXR3856.
- H2O + Nicotinate D-ribonucleotide → Nicotinate D-ribonucleoside + phosphate in the cytosol. Nicotinate D-Ribonucleotide Phosphohydrolase (EC 3.1.3.-, 3.1.3.5), encoded by SAVC_RS00125. Rhea 30938; KEGG R03346; MetaNetX MNXR102027.